One subsystem of Path2Models BMID000000142163, a genome-scale metabolic model of Turneriella parva (strain ATCC BAA-1111 / DSM 21527 / NCTC 11395 / H): 3 reactions and 1 gene.
The model assigns no subsystems; reactions are grouped by the KEGG pathway of their KEGG reaction, so a group may be only a fragment of its pathway. Arrows are two-way because the pipeline did not curate directions.

reaction | equation | compartment | EC | gene rule | PMID
L-Valine:2-oxoglutarate aminotransferase | 3-methyl-2-oxobutanoate + L-glutamate ⇌ L-valine zwitterion + 2-oxoglutarate | intracellular | 2.6.1.42, 2.6.1.6 | Turpa_2852 | -
L-Isoleucine:2-oxoglutarate aminotransferase | 2-oxoglutarate + L-isoleucine zwitterion ⇌ (S)-3-methyl-2-oxovalerate + L-glutamate | intracellular | 2.6.1.42, 2.6.1.67 | Turpa_2852 | -
L-Leucine:2-oxoglutarate aminotransferase | 4-methyl-2-oxopentanoate + L-glutamate ⇌ L-leucine zwitterion + 2-oxoglutarate | intracellular | 2.6.1.42, 2.6.1.6, 2.6.1.67 | Turpa_2852 | -

Subsystem: Glucosinolate biosynthesis